2015_02_16_model (marichards/methanococcus): Alanine, aspartate and glutamate metabolism
Organism: an organism or community that the file does not name
9 reactions and 14 genes.
The model file names no subsystems; reactions are grouped by the subsystem or pathway that their identifiers have in BiGG, VMH, KEGG or MetaCyc, so a group may be only a fragment of its pathway.

- ATP + L-Aspartate + Citrulline <-> L-Argininosuccinate + PPi + AMP in the cytosol. L-Citrulline:L-aspartate ligase (AMP-forming) (EC 6.3.4.5), encoded by mmp0073.
- L-Argininosuccinate <-> Fumarate + L-Arginine in the cytosol. N-(L-Argininosuccinate) arginie-lyase (EC 4.3.2.1), encoded by mmp0013.
- H2O + L-Alanine + NAD <-> H + NADH + NH3 + Pyruvate in the cytosol. L-Alanine:NAD+ oxidoreductase (deaminating) (EC 1.4.1.1), encoded by mmp1513.
- ATP + L-Aspartate + NH3 -> PPi + AMP + L-Asparagine in the cytosol. L-Aspartate:ammonia ligase (AMP-forming) (EC 6.3.1.1), encoded by mmp0918.
- ATP + NH3 + L-Glutamate -> H + Phosphate + ADP + L-Glutamine in the cytosol. L-Glutamate:ammonia ligase (ADP-forming) (EC 6.3.1.2), encoded by mmp1206.
- D-fructose-6-phosphate + L-Glutamine <-> L-Glutamate + D-Glucosamine_phosphate in the cytosol. L-Glutamine:D-fructose-6-phosphate aminotransferase (hexose (EC 2.6.1.16), encoded by mmp1680.
- L-Aspartate + 2-Oxoglutarate <-> Oxaloacetate + L-Glutamate in the cytosol. L-Aspartate:2-oxoglutarate aminotransferase (EC 2.6.1.1), encoded by mmp1396 or mmp1216 or mmp1072 or mmp0391 or mmp1527.
- NADP + 2 L-Glutamate <-> H + NADPH + L-Glutamine + 2-Oxoglutarate in the cytosol. L-Glutamate:NADP+ oxidoreductase (transaminating) (EC 1.4.1.13), encoded by mmp0082 and mmp0081 and mmp0080.
- H2O + ATP + L-Aspartate + L-Glutamine -> PPi + L-Glutamate + AMP + L-Asparagine in the cytosol. L-aspartate:L-glutamine amido-ligase (AMP-forming) (EC 6.3.5.4), encoded by mmp0918.

Genes: mmp0013, mmp1206, mmp1680, mmp1396, mmp1216, mmp1072, mmp0391, mmp1527, mmp0073, mmp0082, mmp0081, mmp0080, mmp1513, mmp0918